C5-BRANCHED DIBASIC ACID METABOLISM in an organism or community that the file does not name
Subsystem of AUG15_reduced_model_CF_ZeLa_P6_Bio144 (LewisLabUCSD/iCHO3K), a genome-scale metabolic model of an organism or community that the file does not name. It holds 6 reactions and 4 genes.

1. Itaconate--CoA ligase (GDP-forming), mitochondrial (ITCOAL1m), EC 6.2.1.4
   CoA + gtp c10h12n5o14p3 + itaconate c5h4o4 <-> phosphate + gdp c10h12n5o11p2 + itaconyl coa c26h35n7o19p3s  (mitochondrion)
   Genes: Suclg1 and Suclg2

2. L-Citramalyl-CoA hydro-lyase, mitochondrial (CITMCOAHm), EC 4.2.1.56
   h2o + itaconyl coa c26h35n7o19p3s <-> (3s)-citramalyl-coa(5-); 2-hydroxy-2-methyl-butanedioyl - coa  (mitochondrion)
   Genes: Clybl

3. L-Citramalyl-CoA pyruvate-lyase (CITMCOALm), EC 4.1.3.25
   (3s)-citramalyl-coa(5-); 2-hydroxy-2-methyl-butanedioyl - coa -> pyruvate + acetyl-coa  (mitochondrion)
   Genes: Clybl

4. Itaconate--CoA ligase (ADP-forming), mitochondrial (ITCOALm), EC 6.2.1.5
   CoA + atp c10h12n5o13p3 + itaconate c5h4o4 <-> adp c10h12n5o10p2 + phosphate + itaconyl coa c26h35n7o19p3s  (mitochondrion)
   Genes: Suclg1 and Sucla2

5. mesaconate--CoA ligase (ADP-forming), mitochondrial (MECOALm)
   CoA + atp c10h12n5o13p3 + mesaconate;(e)-2-methyl-2-butenedioic acid <-> adp c10h12n5o10p2 + phosphate + mesaconyl-coa  (mitochondrion)
   Genes: Suclg1 and Sucla2

6. mesaconate--CoA ligase (GDP-forming) (MECOAS1m)
   CoA + gtp c10h12n5o14p3 + mesaconate;(e)-2-methyl-2-butenedioic acid <-> phosphate + gdp c10h12n5o11p2 + mesaconyl-coa  (mitochondrion)
   Genes: Suclg1 and Suclg2

Genes: Clybl, Suclg1, Suclg2, Sucla2